One subsystem of 1496.3075.PATRIC.KEGGprot.bhi (csbl/cdifficile_diet_interactions), a genome-scale metabolic model of an organism or community that the file does not name: 12 reactions and 35 genes.
The model file names no subsystems; reactions are grouped by the subsystem or pathway that their identifiers have in BiGG, VMH, KEGG or MetaCyc, so a group may be only a fragment of its pathway.
Gene identifiers with a prefix, such as jeh:EJN90_09380, appear to be sequence matches in KEGG and can belong to other species.

reaction | equation | compartment | EC | gene rule | PMID
N-Succinyl-LL-2,6-diaminoheptanedioate amidohydrolase | N-Succinyl-L-2,6-diaminopimelate + H2O <-> Succinate + LL-2,6-Diaminopimelate | cytosol | 3.5.1.18 | jeh:EJN90_09380 or cdc:CD196_1852 or cdf:CD630_02910 or pub:SAR11_0462 or lacy:A4V08_35160 or tli:Tlie_0019 or plx:CW734_04390 or puf:UFO1_1051 or pdc:CDIF630_00257 | -
N6-Acetyl-LL-2,6-diaminoheptanedioate amidohydrolase | N-acetyl-LL-2,6-diaminopimelate + H2O <-> LL-2,6-Diaminopimelate + Acetate | cytosol | 3.5.1.47 | cdf:CD630_32210 | -
DAPE | LL-2,6-Diaminopimelate <-> meso-2,6-Diaminopimelate | cytosol | 5.1.1.7 | cdf:CD630_25900 | -
DAP-decarboxylase | meso-2,6-Diaminopimelate + H+ -> L-Lysine + CO2 | cytosol | 4.1.1.20 | cdc:CD196_1917 or caer:CSV91_01285 | -
Udp-N-Acetylmuramoyl-L-Alanyl-D-Glutamate:(L)-Meso-2,6-Diaminoheptanedioate Gamma-Ligase (Adp-Forming) | ATP + meso-2,6-Diaminopimelate + UDP-N-acetylmuramoyl-L-alanyl-D-glutamate -> UDP-N-acetylmuramoyl-L-alanyl-D-gamma-glutamyl-meso-2-6-diaminopimelate + ADP + Phosphate + H+ | cytosol | 6.3.2.13 | cdc:CD196_2505 | -
UDP-N-acetylmuramoyl-L-alanyl-D-glutamyl-meso-2,6-diaminopimeloyl-D-alanyl-D-alanine synthetase | Ala-Ala + UDP-N-acetylmuramoyl-L-alanyl-D-gamma-glutamyl-meso-2-6-diaminopimelate + ATP <-> UDP-N-acetylmuramoyl-L-alanyl-D-glutamyl-6-carboxy-L-lysyl-D-alanyl- D-alanine + ADP + Phosphate + H+ | cytosol | 6.3.2.10, 6.3.2.15 | thu:AC731_011185 or halk:CUU95_12670 or cdf:CD630_26550 or dsf:UWK_01734 | -
2-Aminoadipic Aminotransferase | 2-Oxoglutarate + L-2-Aminoadipate <-> L-Glutamate + 2-Oxoadipate | cytosol | 2.6.1.39 | dgi:Desgi_0526 or abac:LuPra_01103 or aoe:Clos_1183 or cdf:CD630_36640 or dai:Desaci_2415 or mas:Mahau_2250 or roc:HF520_02675 or cck:Ccar_08480 or cdrk:B9W14_12950 or cck:Ccar_07470 or bge:BC1002_0841 or pdc:CDIF630_02666 | -
N-Succinyl-L-2,6-Diaminoheptanedioate:2-Oxoglutarate Amino-Transferase | 2-Oxoglutarate + N-Succinyl-L-2,6-diaminopimelate <-> N-Succinyl-L-2-amino-6-oxopimelate + L-Glutamate | cytosol | 2.6.1.17 | cdc:CD196_1901 | -
Succinyl-Coa:2,3,4,5-Tetrahydropyridine-2,6-Dicarboxylate N-Succinyltransferase | H2O + Succinyl-CoA + tetrahydrodipicolinate <-> N-Succinyl-L-2-amino-6-oxopimelate + CoA | cytosol | 2.3.1.117 | cdf:CD630_32270 | -
(S)-2,3,4,5-tetrahydropyridine-2,6-dicarboxylate:NAD(P)+ oxidoreductase | tetrahydrodipicolinate + NAD <-> Dihydrodipicolinate + NADH + H+ | cytosol | 1.3.1.26 | cdf:CD630_32260 or cdf:CD630_32290 | -
(S)-2,3,4,5-tetrahydropyridine-2,6-dicarboxylate:NAD(P)+ oxidoreductase | NADP + tetrahydrodipicolinate <-> NADPH + H+ + Dihydrodipicolinate | cytosol | 1.3.1.26 | cdf:CD630_32260 or cdf:CD630_32290 | -
Homocitrate Synthase | H2O + Acetyl-CoA + 2-Oxoglutarate -> Homocitrate + CoA + H+ | cytosol | 2.3.3.14, 4.1.3.21 | cdf:CD630_08320 | -

Genes: thu:AC731_011185, halk:CUU95_12670, cdf:CD630_26550, dsf:UWK_01734, jeh:EJN90_09380, cdc:CD196_1852, cdf:CD630_02910, pub:SAR11_0462, lacy:A4V08_35160, tli:Tlie_0019, plx:CW734_04390, puf:UFO1_1051, pdc:CDIF630_00257, dgi:Desgi_0526, abac:LuPra_01103, aoe:Clos_1183, cdf:CD630_36640, dai:Desaci_2415, mas:Mahau_2250, roc:HF520_02675, cck:Ccar_08480, cdrk:B9W14_12950, cck:Ccar_07470, bge:BC1002_0841, pdc:CDIF630_02666, cdf:CD630_32210, cdc:CD196_1917, caer:CSV91_01285, cdc:CD196_1901, cdf:CD630_32260, cdf:CD630_32290, cdf:CD630_25900, cdf:CD630_32270, cdc:CD196_2505, cdf:CD630_08320

Subsystem: Lysine biosynthesis